Lactobacillus parabuchneri strain FAM21823 (Tjmoutinho/Lactobacillus): Histidine metabolism
Organism: Lentilactobacillus parabuchneri
13 reactions and 11 genes.
The model file names no subsystems; reactions are grouped by the subsystem or pathway that their identifiers have in BiGG, VMH, KEGG or MetaCyc, so a group may be only a fragment of its pathway.

1. 5-Amino-2-oxopentanoate:2-oxoglutarate aminotransferase (rxn02320_c), EC 2.6.1.9
   2-Oxoglutarate + L-histidinol-phosphate <-> L-Glutamate + imidazole acetol-phosphate  (cytosol)
   Genes: 152331_._17_._peg_._245

2. N-Formimino-L-glutamate formiminohydrolase (rxn01639_c), EC 3.5.3.8
   L-Glutamate + Formamide -> H2O + N-Formimino-L-glutamate  (cytosol)
   Genes: 152331_._17_._peg_._608

3. 5-Formiminotetrahydrofolate:L-glutamate N-formiminotransferase (rxn01641_c), EC 2.1.2.5
   L-Glutamate + 5-Formiminotetrahydrofolate <-> Tetrahydrofolate + N-Formimino-L-glutamate  (cytosol)
   Genes: 152331_._17_._peg_._2285

4. L-Histidinol-phosphate phosphohydrolase (rxn02160_c), EC 3.1.3.15
   H2O + L-histidinol-phosphate -> Phosphate + L-Histidinol  (cytosol)
   Genes: 152331_._17_._peg_._255

5. L-Histidinol:NAD+ oxidoreductase (rxn02159_c), EC 1.1.1.23
   NAD + L-Histidinol <-> NADH + H+ + L-Histidinal  (cytosol)
   Genes: 152331_._17_._peg_._320 or 152331_._17_._peg_._320

6. L-Histidinal:NAD+ oxidoreductase (rxn00863_c), EC 1.1.1.23
   H2O + NAD + L-Histidinal -> NADH + 2 H+ + L-Histidine  (cytosol)
   Genes: 152331_._17_._peg_._320 or 152331_._17_._peg_._320

7. beta-Alanyl-N(pai)-methyl-L-histidine hydrolase (rxn02353_c), EC 3.4.13.20, 3.4.13.5
   H2O + Anserine <-> beta-Alanine + 1-Methylhistidine  (cytosol)
   Genes: 152331_._17_._peg_._13

8. N-Formyl-L-aspartate amidohydrolase (rxn00376_c), EC 3.5.1.15, 3.5.1.8
   H2O + N-Formyl-L-aspartate <-> L-Aspartate + Formate  (cytosol)
   Genes: 152331_._17_._peg_._2077

9. Phosphoribosyl-ATP pyrophosphohydrolase (rxn02834_c), EC 3.6.1.31
   H2O + Phosphoribosyl-ATP -> PPi + 2 H+ + Phosphoribosyl-AMP  (cytosol)
   Genes: 152331_._17_._peg_._246

10. 1-(5-phospho-D-ribosyl)-AMP 1,6-hydrolase (rxn02835_c), EC 3.5.4.19
   H2O + Phosphoribosyl-AMP <-> phosphoribosylformiminoaicar-phosphate  (cytosol)
   Genes: 152331_._17_._peg_._246

11. N-(5'-Phospho-D-ribosylformimino)-5-amino-1- (5''-phospho-D-ribosyl)-4-imidazolecarboxamide ketol-isomerase (rxn03175_c), EC 5.3.1.16
   H+ + phosphoribosylformiminoaicar-phosphate <-> phosphoribulosylformimino-AICAR-phosphate  (cytosol)
   Genes: 152331_._17_._peg_._249

12. Imidazole-glycerol-3-phosphate synthase (rxn03135_c), EC 2.4.2.-, 4.1.3.-, 4.3.2.10
   L-Glutamine + phosphoribulosylformimino-AICAR-phosphate -> L-Glutamate + 2 H+ + D-erythro-imidazol-glycerol-phosphate + AICAR  (cytosol)
   Genes: 152331_._17_._peg_._248

13. D-erythro-1-(Imidazol-4-yl)glycerol 3-phosphate hydro-lyase (rxn02473_c), EC 4.2.1.19
   D-erythro-imidazol-glycerol-phosphate -> H2O + imidazole acetol-phosphate  (cytosol)
   Genes: 152331_._17_._peg_._251

Genes: 152331_._17_._peg_._245, 152331_._17_._peg_._255, 152331_._17_._peg_._320, 152331_._17_._peg_._246, 152331_._17_._peg_._13, 152331_._17_._peg_._249, 152331_._17_._peg_._2077, 152331_._17_._peg_._248, 152331_._17_._peg_._608, 152331_._17_._peg_._251, 152331_._17_._peg_._2285